# Cardiolipin Biosynthesis CL(22:5(4Z,7Z,10Z,13Z,16Z)/18:1(11Z)/22:5(4Z,7Z,10Z,13Z,16Z)/18:2(9Z,12Z)) (SMP0072312, PW073328)

Organism: Mus musculus
Category: Metabolic

## Steps
1. NADH + Dihydroxyacetone phosphate + Hydrogen Ion => NAD + Glycerol 3-phosphate; enzyme: Glycerol-3-phosphate dehydrogenase [NAD(+)], cytoplasmic (Gpd1)
2. Osbondoyl-CoA + Glycerol 3-phosphate => Coenzyme A + LPA(22:5(4Z,7Z,10Z,13Z,16Z)/0:0); enzyme: Glycerol-3-phosphate acyltransferase 1, mitochondrial (Gpam)
3. LPA(22:5(4Z,7Z,10Z,13Z,16Z)/0:0) + cis-Vaccenoyl-CoA => Coenzyme A + PA(22:5(4Z,7Z,10Z,13Z,16Z)/18:1(11Z)); enzyme: 1-acyl-sn-glycerol-3-phosphate acyltransferase epsilon (Agpat5)
4. Transport: PA(22:5(4Z,7Z,10Z,13Z,16Z)/18:1(11Z)) [Mitochondrial Outer Membrane] => PA(22:5(4Z,7Z,10Z,13Z,16Z)/18:1(11Z)) [Mitochondrial Inner Membrane]
5. Cytidine triphosphate + PA(22:5(4Z,7Z,10Z,13Z,16Z)/18:1(11Z)) => CDP-DG(22:5(4Z,7Z,10Z,13Z,16Z)/18:1(11Z)) + Pyrophosphate; enzyme: Phosphatidate cytidylyltransferase 2 (Cds2); EC 2.7.7.41
6. CDP-DG(22:5(4Z,7Z,10Z,13Z,16Z)/18:1(11Z)) + Glycerol 3-phosphate => Cytidine monophosphate + PGP(22:5(4Z,7Z,10Z,13Z,16Z)/18:1(11Z)); enzyme: CDP-diacylglycerol--glycerol-3-phosphate 3-phosphatidyltransferase, mitochondrial (Pgs1); EC 2.7.8.5
7. Water + PGP(22:5(4Z,7Z,10Z,13Z,16Z)/18:1(11Z)) => PG(22:5(4Z,7Z,10Z,13Z,16Z)/18:1(11Z)) + Phosphate; enzyme: Phosphatidylglycerophosphatase and protein-tyrosine phosphatase 1 (Ptpmt1)
8. CDP-DG(22:5(4Z,7Z,10Z,13Z,16Z)/18:2(9Z,12Z)) + PG(22:5(4Z,7Z,10Z,13Z,16Z)/18:1(11Z)) => Cytidine monophosphate + CL(22:5(4Z,7Z,10Z,13Z,16Z)/18:1(11Z)/22:5(4Z,7Z,10Z,13Z,16Z)/18:2(9Z,12Z)); enzyme: Cardiolipin synthase (CMP-forming) (Crls1)

## Linked pathways
Glycolysis via Dihydroxyacetone phosphate

## Proteins
Glycerol-3-phosphate acyltransferase 1, mitochondrial (Gpam, Q61586); Phosphatidylglycerophosphatase and protein-tyrosine phosphatase 1 (Ptpmt1, Q66GT5); CDP-diacylglycerol--glycerol-3-phosphate 3-phosphatidyltransferase, mitochondrial (Pgs1, Q8BHF7); Phosphatidate cytidylyltransferase 2 (Cds2, Q99L43); 1-acyl-sn-glycerol-3-phosphate acyltransferase epsilon (Agpat5, Q9D1E8); Cardiolipin synthase (CMP-forming) (Crls1, Q80ZM8); Glycerol-3-phosphate dehydrogenase [NAD(+)], cytoplasmic (Gpd1, P13707)

## Metabolites
CDP-DG(22:5(4Z,7Z,10Z,13Z,16Z)/18:1(11Z)); CDP-DG(22:5(4Z,7Z,10Z,13Z,16Z)/18:2(9Z,12Z)); CL(22:5(4Z,7Z,10Z,13Z,16Z)/18:1(11Z)/22:5(4Z,7Z,10Z,13Z,16Z)/18:2(9Z,12Z)); Coenzyme A; Cytidine monophosphate; Cytidine triphosphate; Dihydroxyacetone phosphate; Glycerol 3-phosphate; Hydrogen Ion; LPA(22:5(4Z,7Z,10Z,13Z,16Z)/0:0); NAD; NADH; Osbondoyl-CoA; PA(22:5(4Z,7Z,10Z,13Z,16Z)/18:1(11Z)); PG(22:5(4Z,7Z,10Z,13Z,16Z)/18:1(11Z)); PGP(22:5(4Z,7Z,10Z,13Z,16Z)/18:1(11Z)); Phosphate; Pyrophosphate; Water; cis-Vaccenoyl-CoA

## Description
Cardiolipin (CL) is an important component of the inner mitochondrial membrane where it constitutes about 20% of the total lipid composition. It is essential for the optimal function of numerous enzymes that are involved in mitochondrial energy metabolism (Wikipedia). Cardiolipin biosynthesis occurs mainly in the mitochondria, but there also exists an alternative synthesis route for CDP-diacylglycerol that takes place in the endoplasmic reticulum. This second route may supplement this pathway. All membrane-localized enzymes are coloured dark green in the image. First, dihydroxyacetone phosphate (or glycerone phosphate) from glycolysis is used by the cytosolic enzyme glycerol-3-phosphate dehydrogenase [NAD(+)] to synthesize sn-glycerol 3-phosphate. Second, the mitochondrial outer membrane enzyme glycerol-3-phosphate acyltransferase esterifies an acyl-group to the sn-1 position of sn-glycerol 3-phosphate to form 1-acyl-sn-glycerol 3-phosphate (lysophosphatidic acid or LPA). Third, the enzyme 1-acyl-sn-glycerol-3-phosphate acyltransferase converts LPA into phosphatidic acid (PA or 1,2-diacyl-sn-glycerol 3-phosphate) by esterifying an acyl-group to the sn-2 position of the glycerol backbone. PA is then transferred to the inner mitochondrial membrane to continue cardiolipin synthesis. Fourth, magnesium-dependent phosphatidate cytidylyltransferase catalyzes the conversion of PA into CDP-diacylglycerol. Fifth, CDP-diacylglycerol--glycerol-3-phosphate 3-phosphatidyltransferase synthesizes phosphatidylglycerophosphate (PGP). Sixth, phosphatidylglycerophosphatase and protein-tyrosine phosphatase dephosphorylates PGP to form phosphatidylglycerol (PG). Last, cardiolipin synthase catalyzes the synthesis of cardiolipin by transferring a phosphatidyl group from a second CDP-diacylglycerol to PG. It requires a divalent metal cation cofactor.